Phenylalanine metabolism in Gardnerella vaginalis
Subsystem of 2702.104 (emmamglass/bacterialvaginosis_interactions), a genome-scale metabolic model of Gardnerella vaginalis. It holds 9 reactions and 9 genes.
The model file names no subsystems; reactions are grouped by the subsystem or pathway that their identifiers have in BiGG, VMH, KEGG or MetaCyc, so a group may be only a fragment of its pathway.
Identifiers like nop:Nos7524_1812 are KEGG genes, often of other species, which seem to stand in for this genome's matching genes.

- Phenylpyruvate ⇌ enol-Phenylpyruvate in the cytosol. Phenylpyruvate keto-enol-isomerase (EC 5.3.2.1), encoded by nop:Nos7524_1812.
- Hippurate + H2O ⇌ Benzoate + Glycine in the cytosol. N-Benzoylglycine amidohydrolase (EC 3.5.1.32), encoded by spe:Spro_3206.
- L-Glutamate + Phenylpyruvate ⇌ 2-Oxoglutarate + L-Phenylalanine in the cytosol. Phenylalanine Transaminase (EC 2.6.1.1, 2.6.1.5, 2.6.1.57), encoded by gvh:HMPREF9231_1230 or gvg:HMPREF0421_21299.
- (E)-Cinnamate + NADH + O2 + H+ → cis-3-(3-Carboxyethenyl)-3,5-cyclohexadiene-1,2-diol + NAD in the cytosol. trans-Cinnamate,NADH:oxygen oxidoreductase (2,3-hydroxylating) (EC 1.14.12.19), encoded by tje:TJEJU_2939.
- Phenylpropanoate + NADH + O2 + H+ → cis-3-(3-carboxyethyl)-3,5-cyclohexadiene-1,2-diol + NAD in the cytosol. 3-phenylpropanoate,NADH:oxygen oxidoreductase (2,3-hydroxylating) (EC 1.14.12.19), encoded by tje:TJEJU_2939.
- 2-Phenylacetamide + H2O + H+ ⇌ NH3 + PACT in the cytosol. 2-phenylacetamide amidohydrolase (EC 3.5.1.4), encoded by lagg:B0E33_10030.
- PACT + ATP + CoA → Phenylacetyl-CoA + PPi + AMP + 2 H+ in the cytosol. Phenylacetate-Coa Ligase (EC 6.2.1.30), encoded by dov:DSCO28_35770 or dwd:DSCW_47150.
- H2O + NADP + alpha-Tolualdehyde ⇌ NADPH + H+ + PACT in the cytosol. Aldehyde:NADP+ oxidoreductase (EC 1.2.1.5), no gene assigned.
- NAD + CoA + Acetaldehyde ⇌ NADH + Acetyl-CoA + H+ in the cytosol. Acetaldehyde Dehydrogenase (Acetylating) (EC 1.2.1.10), encoded by gvg:HMPREF0421_21285.